iNmo686_input (zoey-rw/soil_microbe_GEMs): Glycine, serine and threonine metabolism
Organism: an organism or community that the file does not name
18 reactions and 17 genes.
The model file names no subsystems; reactions are grouped by the subsystem or pathway that their identifiers have in BiGG, VMH, KEGG or MetaCyc, so a group may be only a fragment of its pathway.

- ATP + L-Aspartate -> ADP + 4-Phospho-L-aspartate in the cytosol. ATP:L-aspartate 4-phosphotransferase (EC 2.7.2.4), encoded by NITMOv2_RS20520 or NITMOv2_RS00950.
- NADP + Phosphate + L-Aspartate4-semialdehyde <-> NADPH + H+ + 4-Phospho-L-aspartate in the cytosol. L-Aspartate-4-semialdehyde:NADP+ oxidoreductase (phosphorylating) (EC 1.2.1.11), encoded by NITMOv2_RS03965 or NITMOv2_RS03965.
- H2O + phosphoserine <-> Phosphate + L-Serine in the cytosol. L-O-Phosphoserine phosphohydrolase (EC 3.1.3.3), encoded by NITMOv2_RS00755.
- Glyoxalate + L-Serine <-> Glycine + Hydroxypyruvate in the cytosol. L-Serine:glyoxylate aminotransferase (EC 2.6.1.45), encoded by NITMOv2_RS17350.
- L-Threonine <-> Glycine + Acetaldehyde in the cytosol. L-Threonine acetaldehyde-lyase (EC 4.1.2.5), encoded by NITMOv2_RS07780.
- H2O + Glycine + 5-10-Methylenetetrahydrofolate <-> L-Serine + Tetrahydrofolate in the cytosol. 5,10-Methylenetetrahydrofolate:glycine hydroxymethyltransferase (EC 2.1.2.1), encoded by NITMOv2_RS00520.
- L-Serine -> NH3 + Pyruvate in the cytosol. L-serine ammonia-lyase (EC 4.2.1.13, 4.3.1.17, 4.3.1.19), encoded by NITMOv2_RS01145.
- Tetrahydrofolate + S-Aminomethyldihydrolipoylprotein <-> NH3 + 5-10-Methylenetetrahydrofolate + Dihydrolipolprotein in the cytosol. S-aminomethyldihydrolipoylprotein:(6S)-tetrahydrofolate (EC 2.1.2.10), encoded by unknown gene.
- NAD + Dihydrolipolprotein <-> NADH + H+ + Lipoylprotein in the cytosol. dihydrolipoylprotein:NAD+ oxidoreductase (EC 1.8.1.4), encoded by unknown gene.
- Glycine + H+ + Lipoylprotein <-> CO2 + S-Aminomethyldihydrolipoylprotein in the cytosol. glycine:lipoylprotein oxidoreductase (decarboxylating and (EC 1.4.4.2), encoded by unknown gene.
- Acetyl-CoA + Glycine <-> CoA + L-2-Amino-acetoacetate in the cytosol. Succinyl-CoA:glycine C-succinyl-transferase(decarboxylating) (EC 2.3.1.29), encoded by NITMOv2_RS20905.
- NAD + L-Threonine <-> NADH + H+ + L-2-Amino-acetoacetate in the cytosol. L-Threonine:NAD+ oxidoreductase (EC 1.1.1.103), encoded by NITMOv2_RS20900 or NITMOv2_RS20900.
- NAD + 3-Phosphoglycerate <-> NADH + H+ + 3-Phosphonooxypyruvate in the cytosol. 3-Phospho-D-glycerate:NAD+ 2-oxidoreductase (EC 1.1.1.95), encoded by NITMOv2_RS08585 or NITMOv2_RS17345.
- 2-Oxoglutarate + phosphoserine <-> L-Glutamate + 3-Phosphonooxypyruvate in the cytosol. 3-Phosphoserine:2-oxoglutarate aminotransferase (EC 2.6.1.52), encoded by unknown gene.
- ATP + L-Homoserine -> ADP + H+ + O-Phospho-L-homoserine in the cytosol. ATP:L-homoserine O-phosphotransferase (EC 2.7.1.39), encoded by NITMOv2_RS20310.
- H2O + O-Phospho-L-homoserine <-> Phosphate + L-Threonine in the cytosol. O-Phospho-L-homoserine phospho-lyase (adding water) (EC 4.2.3.1, 4.2.99.2), encoded by NITMOv2_RS11065 or NITMOv2_RS20530.
- L-Threonine <-> NH3 + 2-Oxobutyrate in the cytosol. L-threonine ammonia-lyase (EC 4.3.1.19), encoded by NITMOv2_RS01145.
- NADP + L-Homoserine <-> NADPH + H+ + L-Aspartate4-semialdehyde in the cytosol. L-Homoserine:NADP+ oxidoreductase (EC 1.1.1.3), encoded by NITMOv2_RS20535 or NITMOv2_RS15630 or NITMOv2_RS20535 or NITMOv2_RS15630.

Genes: NITMOv2_RS20520, NITMOv2_RS00950, NITMOv2_RS00755, NITMOv2_RS17350, NITMOv2_RS07780, NITMOv2_RS00520, NITMOv2_RS01145, NITMOv2_RS11065, NITMOv2_RS20530, NITMOv2_RS08585, NITMOv2_RS17345, NITMOv2_RS20310, NITMOv2_RS20535, NITMOv2_RS15630, NITMOv2_RS03965, NITMOv2_RS20905, NITMOv2_RS20900